De Novo Triacylglycerol Biosynthesis TG(20:1(11Z)/18:2(9Z,12Z)/20:5(5Z,8Z,11Z,14Z,17Z)) (SMP0155467)

Organism: Bos taurus
Category: Metabolite Pathway / Metabolic
Propagated by homology from SMP0022816

Reactions among these elements
1. Dihydroxyacetone phosphate + NADH => Glycerol 3-phosphate + NAD; catalysed by Glycerol-3-phosphate dehydrogenase [NAD(+)], cytoplasmic (GPD1)
2. Gondoyl-CoA + Glycerol 3-phosphate => Coenzyme A + LysoPA(20:1(11Z)/0:0); catalysed by Glycerol-3-phosphate acyltransferase (GNPAT)
3. LysoPA(20:1(11Z)/0:0) + Linoleoyl-CoA => Coenzyme A + PA(20:1(11Z)/18:2(9Z,12Z)); catalysed by 1-Acyl-sn-glycerol-3-phosphate acyltransferase
4. PA(20:1(11Z)/18:2(9Z,12Z)) + Water => DG(20:1(11Z)/18:2(9Z,12Z)/0:0) + Phosphate; catalysed by Phosphatidate phosphatase
5. DG(20:1(11Z)/18:2(9Z,12Z)/0:0) + Eicosapentaenoyl-CoA => TG(20:1(11Z)/18:2(9Z,12Z)/20:5(5Z,8Z,11Z,14Z,17Z)) + Coenzyme A; catalysed by Diacylglycerol O-acyltransferase

Proteins
Glycerol-3-phosphate dehydrogenase [NAD(+)], cytoplasmic (GPD1, Q5EA88)

Metabolites
Coenzyme A; DG(20:1(11Z)/18:2(9Z,12Z)/0:0); Dihydroxyacetone phosphate; Eicosapentaenoyl-CoA; Glycerol 3-phosphate; Gondoyl-CoA; Hydrogen Ion; Linoleoyl-CoA; LysoPA(20:1(11Z)/0:0); NAD; NADH; PA(20:1(11Z)/18:2(9Z,12Z)); Phosphate; TG(20:1(11Z)/18:2(9Z,12Z)/20:5(5Z,8Z,11Z,14Z,17Z)); Water

Summary
A triglyceride (TG, triacylglycerol, TAG, or triacylglyceride) is an ester derived from glycerol and three fatty acids. Triglycerides are the main constituents of body fat in humans and other animals, as well as vegetable fat. They are also present in the blood to enable the bidirectional transference of adipose fat and blood glucose from the liver, and are a major component of human skin oils. (Wikipedia) De novo biosynthesis of triglycerides is also known as the phosphatidic acid pathway, and it is mainly associated with the liver and adipose tissue. All membrane-localized enzymes are coloured dark green in the image. First, dihydroxyacetone phosphate (or glycerone phosphate) from glycolysis is used by the cytosolic enzyme glycerol-3-phosphate dehydrogenase [NAD(+)] to synthesize sn-glycerol 3-phosphate. Second, the mitochondrial outer membrane enzyme glycerol-3-phosphate acyltransferase esterifies an acyl-group to the sn-1 position of sn-glycerol 3-phosphate to form 1-acyl-sn-glycerol 3-phosphate (lysophosphatidic acid or LPA). The next three steps are localized to the endoplasmic reticulum membrane. The enzyme 1-acyl-sn-glycerol-3-phosphate acyltransferase converts LPA into phosphatidic acid (1,2-diacyl-sn-glycerol 3-phosphate) by esterifying an acyl-group to the sn-2 position of the glycerol backbone. Next, magnesium-dependent phosphatidate phosphatase catalyzes the conversion of phosphatidic acid into diacylglycerol. Last, the enzyme diacylglycerol O-acyltransferase synthesizes triacylglycerol from diacylglycerol and a fatty acyl-CoA.

References
PMID 16305752, PMID 16276094, PMID 11860120, PMID 19393038, PMID 11827942, PMID 12077321